One subsystem of Model Exported from COBRA Toolbox (emilpaulitz/PCM), a genome-scale metabolic model of an organism or community that the file does not name: 11 reactions and 2 genes.

reaction | equation | compartment | EC | gene rule | PMID
chorismate hydroxymutase | 2 H+, proton + Chorismate → Isochorismate | chloroplast | - | ATSus_1_1G27570 | -
chorismate hydroxymutase (reversible) | Isochorismate → 2 H+, proton + Chorismate | chloroplast | - | ATSus_1_1G27570 | -
chorismate hydroxymutase | 2 H+, proton + Chorismate → Isochorismate | chloroplast | - | ATSus_1_1G66590 | -
chorismate hydroxymutase (reversible) | Isochorismate → 2 H+, proton + Chorismate | chloroplast | - | ATSus_1_1G66590 | -
O-succinylbenzoate:CoA ligase (AMP-forming) | Adenosine 5-triphosphate + 3 H+, proton + 2-Succinylbenzoate + CoA → Adenosine 5-monophosphate + Diphosphate, Pyrophosphate + 2-Succinylbenzoyl-CoA | chloroplast | - | - | -
4-(2-carboxyphenyl)-4-oxobutanoyl-CoA dehydratase (cyclizing) | 2-Succinylbenzoyl-CoA → H2O, water + 1,4-Dihydroxy-2-naphthoyl-CoA | chloroplast | - | - | -
1,4-dihydroxy-2-naphthoyl-CoA hydrolase | H2O, water + 1,4-Dihydroxy-2-naphthoyl-CoA → 4 H+, proton + 1,4-Dihydroxy-2-naphthoate + CoA | chloroplast | - | - | -
1,4-dihydroxy-2-naphthoyl-CoA hydrolase (reversible) | 4 H+, proton + 1,4-Dihydroxy-2-naphthoate + CoA → H2O, water + 1,4-Dihydroxy-2-naphthoyl-CoA | chloroplast | - | - | -
2-succinyl-5-enolpyruvyl-6-hydroxy-3-cyclohexene-1-carboxylate synthase | alpha-Ketoglutarate, 2-Oxoglutarate + 2 H+, proton + Isochorismate → 2-Succinyl-5-enolpyruvyl-6-hydroxy-3-cyclohexene-1-carboxylate + CO2, carbon dioxide | chloroplast | - | - | -
2-succinyl-6-hydroxy-2,4-cyclohexadiene-1-carboxylate synthase | 2-Succinyl-5-enolpyruvyl-6-hydroxy-3-cyclohexene-1-carboxylate → Pyruvate + H+, proton + (1R,6R)-6-Hydroxy-2-succinylcyclohexa-2,4-diene-1-carboxylate | chloroplast | - | - | -
(1R,6R)-6-hydroxy-2-succinylcyclohexa-2,4-diene-1-carboxylate hydrolyase (2-succinylbenzoate-forming) | (1R,6R)-6-Hydroxy-2-succinylcyclohexa-2,4-diene-1-carboxylate → H2O, water + 2-Succinylbenzoate | chloroplast | - | - | -

Subsystem: MetaCyc:2-carboxy-1,4-naphthoquinol biosynthesis